Organism: Homo sapiens
Category: Metabolic

Reactions
1. NADH + Dihydroxyacetone phosphate + Hydrogen Ion => NAD + Glycerol 3-phosphate; catalyst: Glycerol-3-phosphate dehydrogenase [NAD(+)], cytoplasmic (GPD1)
2. Decanoyl-CoA + Glycerol 3-phosphate => Coenzyme A + LPA(10:0/0:0); catalyst: Glycerol-3-phosphate acyltransferase 1, mitochondrial (GPAM)
3. Anteisoheptadecanoyl-CoA + LPA(10:0/0:0) => Coenzyme A + PA(10:0/a-17:0); catalyst: 1-acyl-sn-glycerol-3-phosphate acyltransferase alpha (AGPAT1)
4. PA(10:0/a-17:0) + Water => DG(10:0/a-17:0/0:0) + Phosphate; catalyst: Phosphatidate phosphatase LPIN1 (LPIN1)
5. Isopentadecanoyl-CoA + DG(10:0/a-17:0/0:0) => Coenzyme A + TG(10:0/a-17:0/i-15:0); catalyst: Diacylglycerol O-acyltransferase 1 (DGAT1)

Linked pathways
Glycolysis via Dihydroxyacetone phosphate

Proteins
Glycerol-3-phosphate acyltransferase 1, mitochondrial (GPAM, Q9HCL2); Glycerol-3-phosphate dehydrogenase [NAD(+)], cytoplasmic (GPD1, P21695); 1-acyl-sn-glycerol-3-phosphate acyltransferase alpha (AGPAT1, Q99943); Diacylglycerol O-acyltransferase 1 (DGAT1, O75907); Phosphatidate phosphatase LPIN1 (LPIN1, Q14693)

Metabolites
Anteisoheptadecanoyl-CoA; Coenzyme A; DG(10:0/a-17:0/0:0); Decanoyl-CoA; Dihydroxyacetone phosphate; Glycerol 3-phosphate; Hydrogen Ion; Isopentadecanoyl-CoA; LPA(10:0/0:0); NAD; NADH; PA(10:0/a-17:0); Phosphate; TG(10:0/a-17:0/i-15:0); Water

Description
A triglyceride (TG, triacylglycerol, TAG, or triacylglyceride) is an ester derived from glycerol and three fatty acids. Triglycerides are the main constituents of body fat in humans and other animals, as well as vegetable fat. They are also present in the blood to enable the bidirectional transference of adipose fat and blood glucose from the liver, and are a major component of human skin oils. (Wikipedia) De novo biosynthesis of triglycerides is also known as the phosphatidic acid pathway, and it is mainly associated with the liver and adipose tissue. All membrane-localized enzymes are coloured dark green in the image. First, dihydroxyacetone phosphate (or glycerone phosphate) from glycolysis is used by the cytosolic enzyme glycerol-3-phosphate dehydrogenase [NAD(+)] to synthesize sn-glycerol 3-phosphate. Second, the mitochondrial outer membrane enzyme glycerol-3-phosphate acyltransferase esterifies an acyl-group to the sn-1 position of sn-glycerol 3-phosphate to form 1-acyl-sn-glycerol 3-phosphate (lysophosphatidic acid or LPA). The next three steps are localized to the endoplasmic reticulum membrane. The enzyme 1-acyl-sn-glycerol-3-phosphate acyltransferase converts LPA into phosphatidic acid (1,2-diacyl-sn-glycerol 3-phosphate) by esterifying an acyl-group to the sn-2 position of the glycerol backbone. Next, magnesium-dependent phosphatidate phosphatase catalyzes the conversion of phosphatidic acid into diacylglycerol. Last, the enzyme diacylglycerol O-acyltransferase synthesizes triacylglycerol from diacylglycerol and a fatty acyl-CoA.

References
PMID 18238778, PMID 21873652, PMID 16214399, PMID 8944226, PMID 24549054, PMID 7772607, PMID 14702039, PMID 17974005

Pathway: De Novo Triacylglycerol Biosynthesis TG(10:0/a-17:0/i-15:0) (SMP0032000, PW032899)